Cardiolipin Biosynthesis CL(12:0/17:0/21:0/a-25:0) (SMP0190961)

Organism: Homo sapiens
Category: Metabolite Pathway / Metabolic

Reactions among these elements:
1. Dihydroxyacetone phosphate + NADH => Glycerol 3-phosphate + NAD; catalyst: Glycerol-3-phosphate dehydrogenase [NAD(+)], cytoplasmic (GPD1)
2. Lauroyl-CoA + Glycerol 3-phosphate => Coenzyme A + LysoPA(12:0/0:0); catalyst: Glycerol-3-phosphate acyltransferase (GPAM), glycerol-3-phosphate acyltransferase

Proteins:
Glycerol-3-phosphate dehydrogenase [NAD(+)], cytoplasmic (GPD1, P21695); 1-Acyl-sn-glycerol-3-phosphate acyltransferase epsilon (AGPAT5, Q9NUQ2); Phosphatidate cytidylyltransferase 2 (CDS2, O95674); CDP-diacylglycerol--glycerol-3-phosphate 3-phosphatidyltransferase, mitochondrial (PGS1, Q32NB8); Phosphatidylglycerophosphatase and protein-tyrosine phosphatase 1 (PTPMT1, Q8WUK0)

Metabolites:
Cytidine monophosphate; Cytidine triphosphate; Dihydroxyacetone phosphate; Glycerol 3-phosphate; Heptadecanoyl-CoA; Lauroyl-CoA; LysoPA(12:0/0:0); NAD; NADH; PG(16:0/16:0)

Description:
Cardiolipin (CL) is an important component of the inner mitochondrial membrane where it constitutes about 20% of the total lipid composition. It is essential for the optimal function of numerous enzymes that are involved in mitochondrial energy metabolism (Wikipedia). Cardiolipin biosynthesis occurs mainly in the mitochondria, but there also exists an alternative synthesis route for CDP-diacylglycerol that takes place in the endoplasmic reticulum. This second route may supplement this pathway. All membrane-localized enzymes are coloured dark green in the image. First, dihydroxyacetone phosphate (or glycerone phosphate) from glycolysis is used by the cytosolic enzyme glycerol-3-phosphate dehydrogenase [NAD(+)] to synthesize sn-glycerol 3-phosphate. Second, the mitochondrial outer membrane enzyme glycerol-3-phosphate acyltransferase esterifies an acyl-group to the sn-1 position of sn-glycerol 3-phosphate to form 1-acyl-sn-glycerol 3-phosphate (lysophosphatidic acid or LPA). Third, the enzyme 1-acyl-sn-glycerol-3-phosphate acyltransferase converts LPA into phosphatidic acid (PA or 1,2-diacyl-sn-glycerol 3-phosphate) by esterifying an acyl-group to the sn-2 position of the glycerol backbone. PA is then transferred to the inner mitochondrial membrane to continue cardiolipin synthesis. Fourth, magnesium-dependent phosphatidate cytidylyltransferase catalyzes the conversion of PA into CDP-diacylglycerol. Fifth, CDP-diacylglycerol--glycerol-3-phosphate 3-phosphatidyltransferase synthesizes phosphatidylglycerophosphate (PGP). Sixth, phosphatidylglycerophosphatase and protein-tyrosine phosphatase dephosphorylates PGP to form phosphatidylglycerol (PG). Last, cardiolipin synthase catalyzes the synthesis of cardiolipin by transferring a phosphatidyl group from a second CDP-diacylglycerol to PG. It requires a divalent metal cation cofactor.

References:
PMID 16678169, PMID 21173190, PMID 22409430, PMID 18238778, PMID 16460752, PMID 24549054, PMID 7772607, PMID 14702039, PMID 17974005